One subsystem of 486.36 (emmamglass/PATHGENN), a genome-scale metabolic model of Neisseria lactamica: 3 reactions and 4 genes.
The model file names no subsystems; reactions are grouped by the subsystem or pathway that their identifiers have in BiGG, VMH, KEGG or MetaCyc, so a group may be only a fragment of its pathway.
Gene identifiers with a prefix, such as nla:NLA_4730, appear to be sequence matches in KEGG and can belong to other species.

1. UDP-N-acetylmuramate:L-alanine ligase (ADP-forming), EC 6.3.2.8
   ATP + L-Alanine + UDP-MurNAc => ADP + UDP-N-acetylmuramoyl-L-alanine + Phosphate + H+  (cytosol)
   Genes: nla:NLA_4730 or sti:Sthe_1991

2. UDP-N-acetylmuramoyl-L-alanine:D-glutamate ligase(ADP-forming), EC 6.3.2.9
   D-Glutamate + UDP-N-acetylmuramoyl-L-alanine + ATP => UDP-N-acetylmuramoyl-L-alanyl-D-glutamate + ADP + Phosphate + H+  (cytosol)
   Genes: nla:NLA_4700

3. Glutamate Racemase, EC 5.1.1.3
   L-Glutamate <=> D-Glutamate  (cytosol)
   Genes: nmq:NMBM04240196_0465

Genes: nla:NLA_4730, sti:Sthe_1991, nla:NLA_4700, nmq:NMBM04240196_0465

Subsystem: D-Glutamine and D-glutamate metabolism